Phosphatidylcholine Biosynthesis PC(20:2(11Z,14Z)/20:4(5Z,8Z,11Z,14Z)) (SMP0087061, PW088080)

Organism: Rattus norvegicus
Category: Metabolite Pathway / Metabolic

Description
Phosphatidylcholines (PC) are a class of phospholipids that incorporate a phosphocholine headgroup into a diacylglycerol backbone. They are the most abundant phospholipid in eukaryotic cell membranes and has both structural and signalling roles. In eukaryotes, there exist two phosphatidylcholine biosynthesis pathways: the Kennedy pathway and the methylation pathway. The Kennedy pathway begins with the direct phosphorylation of free choline into phosphocholine followed by conversion into CDP-choline and subsequently phosphatidylcholine. It is the major synthesis route in animals. The methylation pathway involves the 3 successive methylations of phosphatidylethanolamine to form phosphatidylcholine. The first reaction of the Kennedy pathway involves the cytosol-localized enzyme choline/ethanolamine kinase catalyzing the conversion of choline into phosphocholine. Second, choline-phosphate cytidylyltransferase, localized to the endoplasmic reticulum membrane, catalyzes the conversion of phosphocholine to CDP-choline. Last, choline/ethanolaminephosphotransferase catalyzes phosphatidylcholine biosynthesis from CDP-choline. It requires either magnesium or manganese ions as cofactors. A parallel Kennedy pathway forms phosphatidylethanolamine from ethanolamine - the only difference being a different enzyme, ethanolamine-phosphate cytidylyltransferase, catalyzing the second step. Phosphatidylethanolamine is also synthesized from phosphatidylserine in the mitochondrial membrane by phosphatidylserine decarboxylase. Phosphatidylethanolamine funnels into the methylation pathway in which phosphatidylethanolamine N-methyltransferase (PEMT) then catalyzes three sequential N-methylation steps to convert phosphatidylethanolamine to phosphatidylcholine. PEMT uses S-adenosyl-L-methionine as a methyl donor.

Steps
1. PS(20:2(11Z,14Z)/20:4(5Z,8Z,11Z,14Z)) => PE(20:2(11Z,14Z)/20:4(5Z,8Z,11Z,14Z)) + Carbon dioxide; enzyme: Phosphatidylserine decarboxylase proenzyme, mitochondrial (Pisd)
2. Transport: PE(20:2(11Z,14Z)/20:4(5Z,8Z,11Z,14Z)) [Endoplasmic Reticulum Membrane] => PE(20:2(11Z,14Z)/20:4(5Z,8Z,11Z,14Z)) [Mitochondrial membrane]
3. Transport: PE(20:2(11Z,14Z)/20:4(5Z,8Z,11Z,14Z)) [Mitochondrial Inner Membrane] => PE(20:2(11Z,14Z)/20:4(5Z,8Z,11Z,14Z)) [Mitochondrial membrane]
4. PE(20:2(11Z,14Z)/20:4(5Z,8Z,11Z,14Z)) + S-Adenosylmethionine => S-Adenosylhomocysteine + PE-NMe(20:2(11Z,14Z)/20:4(5Z,8Z,11Z,14Z)); enzyme: Phosphatidylethanolamine N-methyltransferase (Pemt)
5. PE-NMe(20:2(11Z,14Z)/20:4(5Z,8Z,11Z,14Z)) + S-Adenosylmethionine => PE-NMe2(20:2(11Z,14Z)/20:4(5Z,8Z,11Z,14Z)) + S-Adenosylhomocysteine; enzyme: Phosphatidylethanolamine N-methyltransferase (Pemt); EC 2.1.1.71
6. PE-NMe2(20:2(11Z,14Z)/20:4(5Z,8Z,11Z,14Z)) + S-Adenosylmethionine => S-Adenosylhomocysteine + PC(20:2(11Z,14Z)/20:4(5Z,8Z,11Z,14Z)); enzyme: Phosphatidylethanolamine N-methyltransferase (Pemt); EC 2.1.1.71
7. Transport: PC(20:2(11Z,14Z)/20:4(5Z,8Z,11Z,14Z)) [Endoplasmic Reticulum Membrane] => PC(20:2(11Z,14Z)/20:4(5Z,8Z,11Z,14Z)) [Mitochondrial membrane]
8. Ethanolamine + Adenosine triphosphate => Adenosine diphosphate + Hydrogen Ion + O-Phosphoethanolamine; enzyme: Choline/ethanolamine kinase (Chka); EC 2.7.1.82
9. Cytidine triphosphate + O-Phosphoethanolamine => CDP-Ethanolamine + Pyrophosphate; enzyme: Ethanolamine-phosphate cytidylyltransferase (Pcyt2); EC 2.7.7.14
10. CDP-Ethanolamine + DG(20:2(11Z,14Z)/20:4(5Z,8Z,11Z,14Z)/0:0) => Cytidine monophosphate + PE(20:2(11Z,14Z)/20:4(5Z,8Z,11Z,14Z)); enzyme: Cholinephosphotransferase 1 (Chpt1)
11. Choline + Adenosine triphosphate => Adenosine diphosphate + Phosphorylcholine; enzyme: Choline/ethanolamine kinase (Chka)
12. Cytidine triphosphate + Phosphorylcholine => CDP-Choline + Pyrophosphate; enzyme: Choline-phosphate cytidylyltransferase (Pcyt1a); EC 2.7.7.15
13. DG(20:2(11Z,14Z)/20:4(5Z,8Z,11Z,14Z)/0:0) + CDP-Choline => Cytidine monophosphate + Hydrogen Ion + PC(20:2(11Z,14Z)/20:4(5Z,8Z,11Z,14Z)); enzyme: Cholinephosphotransferase 1 (Chpt1)

Proteins
Phosphatidylethanolamine N-methyltransferase (Pemt, Q08388); Phosphatidylserine decarboxylase proenzyme, mitochondrial (Pisd, D3ZAW2); Choline-phosphate cytidylyltransferase A (Pcyt1a, P19836); Ethanolamine-phosphate cytidylyltransferase (Pcyt2, O88637); Choline kinase alpha (Chka, Q01134); Cholinephosphotransferase 1 (Chpt1, Q66H21)

Metabolites
Adenosine diphosphate; Adenosine triphosphate; CDP-Choline; CDP-Ethanolamine; Carbon dioxide; Choline; Cytidine monophosphate; Cytidine triphosphate; DG(20:2(11Z,14Z)/20:4(5Z,8Z,11Z,14Z)/0:0); Ethanolamine; Hydrogen Ion; O-Phosphoethanolamine; PC(20:2(11Z,14Z)/20:4(5Z,8Z,11Z,14Z)); PE(20:2(11Z,14Z)/20:4(5Z,8Z,11Z,14Z)); PE-NMe(20:2(11Z,14Z)/20:4(5Z,8Z,11Z,14Z)); PE-NMe2(20:2(11Z,14Z)/20:4(5Z,8Z,11Z,14Z)); PS(20:2(11Z,14Z)/20:4(5Z,8Z,11Z,14Z)); Phosphorylcholine; Pyrophosphate; S-Adenosylhomocysteine; S-Adenosylmethionine

References
PMID 10493918, PMID 15489334, PMID 22673903, PMID 2166941, PMID 8381041